A KEGG organism pathway
Organism: Mycobacterium tuberculosis variant bovis AF2122/97 (Prokaryotes > Bacteria > Actinomycetota > Mycobacterium)
Derived from the reference map by orthology, which does not show that the pathway is active here.

[Reactions]
- Palmitoyl-CoA => Hexadecanoic acid. Palmitoyl-CoA + H2O <=> CoA + Hexadecanoic acid (R01274, EC 3.1.2.20). Catalysed by acyl-CoA thioesterase II: tesB1 (BQ2027_MB1644), tesB2 (BQ2027_MB2637C).
- Octadecanoyl-[acyl-carrier protein] => Oleoyl-[acyl-carrier protein]. Octadecanoyl-[acyl-carrier protein] + 2 Reduced ferredoxin + Oxygen + 2 H+ <=> Oleoyl-[acyl-carrier protein] + 2 Oxidized ferredoxin + 2 H2O (R03370, EC 1.14.19.2). Catalysed by acyl-[acyl-carrier protein] desaturase: desA1 (BQ2027_MB0847C); acyl-[acyl-carrier protein] desaturase: desA2 (BQ2027_MB1124).
- Links Stearoyl-CoA and Oleoyl-CoA. Stearoyl-CoA + NADPH + H+ + Oxygen <=> Oleoyl-CoA + NADP+ + 2 H2O (R12048, EC 1.14.19.-). Catalysed by NADPH-dependent stearoyl-CoA 9-desaturase: desa3 (BQ2027_MB3258C); stearoyl-CoA 9-desaturase NADPH oxidoreductase: BQ2027_MB3259C.

Name of this pathway: Biosynthesis of unsaturated fatty acids - Mycobacterium tuberculosis variant bovis AF2122/97
KEGG pathway mbo01040
Class: Metabolism > Lipid metabolism
